One subsystem of uh2_transposed_filled_constrained (YahyaFarooqi/AntiGEM), a genome-scale metabolic model of Bacillus subtilis subsp. subtilis str. 168: 8 reactions and 10 genes.
The model file names no subsystems; reactions are grouped by the subsystem or pathway that their identifiers have in BiGG, VMH, KEGG or MetaCyc, so a group may be only a fragment of its pathway.

- 2-Amino-4-hydroxy-6-(erythro-1,2,3-trihydroxypropyl)dihydropteridine triphosphate + 3 H2O → Dihydroneopterin + 2 H+ + 3 Phosphate in the cytosol. Alkaline phosphatase  Dihydroneopterin (EC 3.1.3.1), encoded by phoA or phoB.
- Glycolaldehyde + H2O + NAD+ → Glycolate + 2 H+ + NADH in the cytosol. Glycolaldehyde dehydrogenase (EC 1.2.1.21), encoded by aldY or aldX or dhaS.
- 2 Amino 4 hydroxy 6 hydroxymethyl 7 8 dihydropteridine + ATP → 2 Amino 4 hydroxy 6 hydroxymethyl 7 8 dihydropteridine diphosphate + AMP + H+ in the cytosol. 2-amino-4-hydroxy-6-hydroxymethyldihydropteridine diphosphokinase, encoded by folK.
- 2 Amino 4 hydroxy 6 hydroxymethyl 7 8 dihydropteridine diphosphate + 4-Aminobenzoate → Dihydropteroate + Diphosphate in the cytosol. Dihydropteroate synthase (EC 2.5.1.15), encoded by folP.
- 5,10-Methylenetetrahydrofolate + NADP+ ⇌ 5,10-Methenyltetrahydrofolate + NADPH in the cytosol. Methylenetetrahydrofolate dehydrogenase (NADP) (EC 1.5.1.5), encoded by folD.
- H2O + 5,10-Methenyltetrahydrofolate ⇌ 10-Formyltetrahydrofolate + H+ in the cytosol. Methenyltetrahydrofolate cyclohydrolase (EC 3.5.4.9, 1.5.1.15), encoded by folD.
- 10-Formyltetrahydrofolate + H2O → Formate + H+ + 5,6,7,8-Tetrahydrofolate in the cytosol. Formyltetrahydrofolate deformylase (EC 3.5.1.10), encoded by purU.
- 2 H+ + 5,10-Methylenetetrahydrofolate + NADPH → 5-Methyltetrahydrofolate + NADP+ in the cytosol. 5 10 methylenetetrahydrofolatereductase  NADPH (EC 1.5.1.20), encoded by samT.

Subsystem: Folate Metabolism